One subsystem of AGORA2 Escherichia coli SE11, a genome-scale metabolic model of Escherichia coli SE11, version 2.01: 19 reactions and 11 genes.

1. adenosylcobinamide-phosphate synthase, EC 6.3.1.10
   adenosyl-cobyric acid + 1-Aminopropan-2-ol + ATP => Adenosyl cobinamide + ADP + H+ + phosphate  (cytosol)
   Genes: 409438.11.1306.peg

2. Adenosyl cobinamide kinase, EC 2.7.1.156
   Adenosyl cobinamide + ATP => Adenosyl cobinamide phosphate + ADP + H+  (cytosol)
   Genes: 6666666.59080.peg.2459

3. Adenosyl cobinamide phosphate guanyltransferase, EC 2.7.1.156
   Adenosyl cobinamide phosphate + GTP + H+ => Adenosine-GDP-cobinamide + Diphosphate  (cytosol)
   Genes: 409438.11.2427_35.peg

4. Adenosylcobalamin 5-phosphate synthase, EC 3.1.3.73
   Adenosine-GDP-cobinamide + N1-(alpha-D-ribosyl)-5,6-dimethylbenzimidazole => Adenosylcobalamin + GMP + H+  (cytosol)
   Genes: 409438.11.2426_37.peg

5. cob(I)alamin adenosyltransferase, EC 2.5.1.17
   ATP + Cob(I)alamin + H+ <=> Adenosylcobalamin + triphosphate(5-)  (cytosol)
   Genes: 6666666.59080.peg.1467

6. Cobinamide adenyltransferase, EC 2.5.1.17
   ATP + Cobinamide + H+ <=> Adenosyl cobinamide + triphosphate(5-)  (cytosol)
   Genes: 6666666.59080.peg.1467

7. Adenosyl cobinamide kinase (GTP), EC 2.7.1.156
   Adenosyl cobinamide + GTP => Adenosyl cobinamide phosphate + GDP + H+  (cytosol)
   Genes: 6666666.59080.peg.2459

8. adenosylcobinamide-phosphate synthase, EC 6.3.1.10
   adenosyl-cobyric acid + D-1-Aminopropan-2-ol O-phosphate + ATP => Adenosyl cobinamide phosphate + ADP + H+ + phosphate  (cytosol)
   Genes: 409438.11.1306.peg

9. precorrin-4 C11-methyltransferase, EC 2.1.1.133
   S-Adenosyl-L-methionine + cobalt-precorrin 4 => S-Adenosyl-L-homocysteine + cobalt-precorrin 5 + H+  (cytosol)

10. precorrin-5 C1-methyltransferase, EC 2.1.1.-
   S-Adenosyl-L-methionine + cobalt-precorrin 5 + H2O => Acetaldehyde + S-Adenosyl-L-homocysteine + cobalt-precorrin 6 + H+  (cytosol)

11. Oxygen Independent coproporphyrinogen-III oxidase, EC 1.3.99.22
   2 S-Adenosyl-L-methionine + Coproporphyrinogen III => 2 CO2 + 2 5-Deoxyadenosine + 2 L-methionine + Protoporphyrinogen IX  (cytosol)
   Genes: 6666666.59080.peg.4377

12. protoporphyrinogen oxidase (anaerobic), EC 1.3.3.4
   3 Fumarate + Protoporphyrinogen IX => Protoporphyrin + 3 Succinate  (cytosol)
   Genes: 6666666.59080.peg.4361

13. cob(II)yrinic acid a,c-diamide reductase, EC 1.16.8.1
   2 Cob(II)yrinate a,c diamide + NADH => 2 Cob(I)yrinate a,c diamide + H+ + NAD+  (cytosol)

14. cob(I)yrinic acid a,c-diamide adenosyltransferase, EC 2.5.1.17
   ATP + Cob(I)yrinate a,c diamide + H+ => Adenosyl cobyrinate diamide + triphosphate(5-)  (cytosol)
   Genes: 409438.11.1453_29.peg

15. L threonine kinase, EC 2.7.1.177
   ATP + L-threonine => ADP + H+ + L-Threonine O-3-phosphate  (cytosol)

16. alpha-ribazole 5-phosphate phosphatase, EC 3.1.3.-
   N1-(5-Phospho-alpha-D-ribosyl)-5,6-dimethylbenzimidazole + H2O => phosphate + N1-(alpha-D-ribosyl)-5,6-dimethylbenzimidazole  (cytosol)
   Genes: 6666666.59080.peg.845

17. uroporphyrinogen methyltransferase, EC 2.1.1.107
   2 S-Adenosyl-L-methionine + Uroporphyrinogen III => 2 S-Adenosyl-L-homocysteine + dihydrosirohydrochlorin + H+  (cytosol)
   Genes: 6666666.59080.peg.3850

18. sirohydrochlorin dehydrogenase (NAD), EC 1.3.1.76, 2.1.1.107
   dihydrosirohydrochlorin + NAD+ => H+ + NADH + sirohydrochlorin  (cytosol)
   Genes: 409438.11.3797_1_2.peg or 409438.11.3797_1_2.peg

19. sirohydrochlorin ferrochelatase, EC 2.1.1.107, 1.3.1.76, 4.99.1.4
   Fe2+ + sirohydrochlorin => 3 H+ + Siroheme  (cytosol)
   Genes: 6666666.59080.peg.3850

Genes: 409438.11.2427_35.peg, 409438.11.1306.peg, 6666666.59080.peg.2459, 409438.11.2426_37.peg, 6666666.59080.peg.1467, 6666666.59080.peg.4377, 409438.11.1453_29.peg, 6666666.59080.peg.4361, 6666666.59080.peg.845, 409438.11.3797_1_2.peg, 6666666.59080.peg.3850

Subsystem: Vitamin B12 metabolism